One subsystem of KBase model GCF_000299235.1, a genome-scale metabolic model of Leptospirillum ferriphilum ML-04: 16 reactions and 16 genes.
The model file names no subsystems; reactions are grouped by the subsystem or pathway that their identifiers have in BiGG, VMH, KEGG or MetaCyc, so a group may be only a fragment of its pathway.

1. acetyl-CoA:L-serine O-acetyltransferase, EC 2.3.1.30
   Acetyl-CoA + L-Serine -> CoA + O-Acetyl-L-serine  (cytosol)
   Genes: LFML04_RS06085

2. O3-acetyl-L-serine:hydrogen-sulfide 2-amino-2-carboxyethyltransferase, EC 2.5.1.47, 2.5.1.65
   H2S + O-Acetyl-L-serine -> Acetate + L-Cysteine  (cytosol)
   Genes: LFML04_RS04285

3. L-Cysteine hydrogen-sulfide-lyase (deaminating; pyruvate-forming), EC 4.1.99.1, 4.4.1.1, 4.4.1.28
   H2O + L-Cysteine -> NH3 + Pyruvate + H+ + H2S  (cytosol)
   Genes: LFML04_RS01760

4. S-Adenosyl-L-homocysteine hydrolase, EC 3.3.1.1
   H2O + S-Adenosyl-homocysteine <-> Homocysteine + Adenosine  (cytosol)
   Genes: LFML04_RS04275

5. 5-Methyltetrahydrofolate:L-homocysteine S-methyltransferase, EC 2.1.1.13
   Homocysteine + 5-Methyltetrahydrofolate <-> L-Methionine + Tetrahydrofolate  (cytosol)
   Genes: LFML04_RS05005 or LFML04_RS05010

6. ATP:L-methionine S-adenosyltransferase, EC 2.5.1.6
   H2O + ATP + L-Methionine -> Phosphate + PPi + S-Adenosyl-L-methionine + H+  (cytosol)
   Genes: LFML04_RS04270

7. S-adenosyl-L-methionine carboxy-lyase [(5-deoxy-5-adenosyl)(3-aminopropyl)methylsulfonium-forming], EC 4.1.1.50
   S-Adenosyl-L-methionine + H+ -> CO2 + S-Adenosylmethioninamine  (cytosol)
   Genes: LFML04_RS05385

8. S-Adenosylmethioninamine:putrescine 3-aminopropyltransferase, EC 2.5.1.16
   Putrescine + S-Adenosylmethioninamine -> H+ + 5-Methylthioadenosine + Spermidine  (cytosol)
   Genes: LFML04_RS05380

9. S-methyl-5'-thioadenosine:phosphate S-methyl-5-thio-alpha-D-ribosyl-transferase, EC 2.4.2.28
   Phosphate + 5-Methylthioadenosine <-> Adenine + methylthioribose-1-phosphate  (cytosol)
   Genes: LFML04_RS05620

10. 5-Methylthio-5-deoxy-D-ribose-1-phosphate ketol-isomerase, EC 5.3.1.23
   methylthioribose-1-phosphate <-> methylthioribulose-1-phosphate  (cytosol)
   Genes: LFML04_RS06170

11. S-Methyl-5-thio-D-ribulose-1-phosphate hydro-lyase, EC 4.2.1.109
   methylthioribulose-1-phosphate -> H2O + 2,3-diketo5-methylthio-1-phosphopentane  (cytosol)
   Genes: LFML04_RS10150

12. 2,3-diketo-5-methylthiopentyl-1-phosphate keto---enol-isomerase, EC 3.1.3.77, 5.3.2.5
   2,3-diketo5-methylthio-1-phosphopentane <-> 2-Hydroxy-3-keto-5-methylthiopentenyl-1-phosphate  (cytosol)
   Genes: LFML04_RS10160

13. 2-hydroxy-5-(methylthio)-3-oxopent-1-enyl phosphate phosphohydrolase, EC 3.1.3.77, 3.1.3.87
   H2O + 2-Hydroxy-3-keto-5-methylthiopentenyl-1-phosphate -> Phosphate + 1,2-dihydroxy-3-keto-5-methylthiopentene  (cytosol)
   Genes: LFML04_RS10155

14. 1,2-dihydroxy-5-(methylthio)pent-1-en-3-one:oxygen oxidoreductase (formate-forming), EC 1.13.11.54
   O2 + 1,2-dihydroxy-3-keto-5-methylthiopentene -> Formate + 2 H+ + 4-methylthio 2-oxobutyrate  (cytosol)
   Genes: LFML04_RS10165

15. 2-keto-4-methylthiobutyrate transamination, EC 2.6.1.5, 2.6.1.57
   L-Glutamate + 4-methylthio 2-oxobutyrate -> 2-Oxoglutarate + L-Methionine  (cytosol)

16. L-methionine:oxidized-thioredoxin S-oxidoreductase, EC 1.8.4.13, 1.8.4.14
   H2O + L-Methionine + trdox <-> L-Methionine S-oxide + trdrd  (cytosol)
   Genes: LFML04_RS02950

Subsystem: Cysteine and methionine metabolism